Organism: Saccharomyces cerevisiae
Category: Metabolite Pathway / Metabolic

Description:
The biosynthesis of cardiolipin (CL) begins in the endoplasmic reticulum. Glycerone phosphate interacts with an NADPH resulting in the release of NADP and glycerol 3-phosphate. Glycerol 3-phosphate reacts with glycerol-3-phosphate O-acyltransferase resulting in the release of 1-acyl-sn-glycerol 3-phosphate (lysophosphatidic acid or LysoPA). The resulting compound reacts with an acyl-CoA via lysophosphatidate acyltransferase, resulting in the release of a phosphatidic acid (PA or 1,2-diacyl-sn-glycerol 3-phosphate). Phosphatidic acid is transported to the mitochondrial outer membrane. Once in, it gets transported into the mitochondrial inner membrane. The phosphatidic acid reacts with cytidine triphosphate through a phosphatidate cytidyltransferase resulting in the release of a CDP-diacylglycerol (CDP-DG). The resulting compound reacts with a glycerol 3-phosphate through a CDP-diacylglycerol-glycerol-3-phosphate 3-phosphatidyltransferase resulting in the release of cytidine monophosphate and phosphatidylglycerophosphate (PGP). PGP reacts with phosphatidylglycerophosphatase GEP4 resulting in the release of phosphatidylglycerol (PG). PG reacts with a CDP-DG through a cardiolipin synthase resulting in the release of CL and cytidine monophosphate. Cardiolipin remodelling begins with the removal of an acyl chain to form 1-monolysocardiolipin (1-MLCL) via the lipase Cld1p. This is followed by the enzyme Taz1p transferring an acyl chain from a phospholipid (e.g. phosphatidylcholine) to reform cardiolipin.

Proteins:
Glycerol-3-phosphate O-acyltransferase 2 (GPT2, P36148); Glycerol-3-phosphate O-acyltransferase 1 (SCT1, P32784); acyl-CoA:lyso-phospholipid acyltransferase (ALE1, Q08548); Probable 1-acyl-sn-glycerol-3-phosphate acyltransferase (SLC1, P33333); Lipase 4 (TGL4, P36165); Lysophosphatidic acid:oleoyl-CoA acyltransferase 1 (LOA1, Q06508); Lipase 5 (TGL5, Q12043); CDP-diacylglycerol--glycerol-3-phosphate 3-phosphatidyltransferase (PGS1, P25578); Phosphatidate cytidylyltransferase, mitochondrial (TAM41, P53230); Phosphatidylglycerophosphatase GEP4, mitochondrial (GEP4, P38812); Protein UPS1, mitochondrial (UPS1, Q05776); Mitochondrial distribution and morphology protein 34 (MDM34, P53083); Phosphatidate cytidylyltransferase (CDS1, P38221); Mitochondrial distribution and morphology protein 35 (MDM35, O60200); Maintenance of mitochondrial morphology protein 1 (MMM1, P41800); Mitochondrial distribution and morphology protein 10 (MDM10, P18409); Mitochondrial distribution and morphology protein 12 (MDM12, Q92328); Cardiolipin synthase (CMP-forming) (CRD1, Q07560); lipase Cldp1 (CENPK1137D_3078, N1P9W4); transacylase Taz1p (CENPK1137D_1833, N1NWI7)

Metabolites:
(2E)-Hexadecenoyl-CoA; 1-MLCL(0:0/16:0/16:0/16:0); 1-palmitoylglycerol 3-phosphate; 2-MLCL(16:0/16:0/16:0/0:0); CDP-DG(14:1(11Z)/15:0); CDP-DG(15:1(9Z)/26:0); CL(14:1(11Z)/15:0/15:1(9Z)/26:0); Coenzyme A; Cytidine monophosphate; Cytidine triphosphate; Glycerol 3-phosphate; Glycerone phosphate; Hydrogen Ion; NADP; NADPH; PA(14:1(11Z)/15:0); PG(16:0/16:0); PGP(16:0/16:0); Palmityl-CoA; Phosphate; Pyrophosphate; Water

Reactions and transport:
1. Hydrogen Ion + Glycerone phosphate + NADPH => NADP + Glycerol 3-phosphate
2. (2E)-Hexadecenoyl-CoA + Glycerol 3-phosphate => Coenzyme A + 1-palmitoylglycerol 3-phosphate; catalysed by Glycerol-3-phosphate O-acyltransferase (GPT2, SCT1)
3. Palmityl-CoA + 1-palmitoylglycerol 3-phosphate => Coenzyme A + PA(14:1(11Z)/15:0); catalysed by oleoyl-CoA: lysophosphatidate acyltransferase (LOA1, ALE1, TGL4, SLC1, TGL5)
4. Transport: PA(14:1(11Z)/15:0) [Mitochondrial Outer Membrane] => PA(14:1(11Z)/15:0) [Inner Membrane]; transporter: Ups1/Mdm35p heterodimer (UPS1, MDM35)
5. Transport: PA(14:1(11Z)/15:0) [Endoplasmic Reticulum] => PA(14:1(11Z)/15:0) [Mitochondrial Outer Membrane]; transporter: ERMES COMPLEX (MMM1, MDM12, MDM10, MDM34)
6. Cytidine triphosphate + Hydrogen Ion + PA(14:1(11Z)/15:0) => CDP-DG(14:1(11Z)/15:0) + Pyrophosphate; catalysed by Phosphatidate cytidylyltransferase (CDS1, TAM41); EC 2.7.7.41
7. CDP-DG(14:1(11Z)/15:0) + Glycerol 3-phosphate => Cytidine monophosphate + PGP(16:0/16:0) + Hydrogen Ion; catalysed by CDP-diacylglycerol--glycerol-3-phosphate 3-phosphatidyltransferase (PGS1); EC 2.7.8.5
8. Water + PGP(16:0/16:0) => PG(16:0/16:0) + Phosphate; catalysed by Phosphatidylglycerophosphatase GEP4, mitochondrial (GEP4); EC 3.1.3.27
9. PG(16:0/16:0) + CDP-DG(15:1(9Z)/26:0) => Cytidine monophosphate + CL(14:1(11Z)/15:0/15:1(9Z)/26:0) + Hydrogen Ion; catalysed by Cardiolipin synthase (CMP-forming) (CRD1); EC 2.7.8.41
10. CL(14:1(11Z)/15:0/15:1(9Z)/26:0) => CL(14:1(11Z)/15:0/15:1(9Z)/26:0) (the change is not specified)
11. CL(14:1(11Z)/15:0/15:1(9Z)/26:0) => 1-MLCL(0:0/16:0/16:0/16:0); catalysed by lipase Cldp1 (CENPK1137D_3078)
12. 1-MLCL(0:0/16:0/16:0/16:0) => 2-MLCL(16:0/16:0/16:0/0:0)
13. 2-MLCL(16:0/16:0/16:0/0:0) => 2-MLCL(16:0/16:0/16:0/0:0) (the change is not specified)
14. 2-MLCL(16:0/16:0/16:0/0:0) => CL(14:1(11Z)/15:0/15:1(9Z)/26:0); catalysed by transacylase Taz1p (CENPK1137D_1833)

References:
PMID 8196651, PMID 7961476, PMID 15210723, PMID 7476212, PMID 8789261, PMID 9169874, PMID 11544256, PMID 8196765, PMID 24374639, PMID 7608137, PMID 1332308, PMID 8972579, PMID 8203164

Pathway: Cardiolipin Biosynthesis CL(14:1(11Z)/15:0/15:1(9Z)/26:0) (SMP0008884, PW009742)